A KEGG organism pathway
Organism: Zonotrichia albicollis (white-throated sparrow) (Eukaryotes > Animals > Birds > Passeriformes) (part 4 of 11)
Genes are placed on KEGG's reference pathway by orthology. The organism may not use every step.

[Reaction sequence 62 (genes listed for only part of it)]
Step 3: N4-Acetylaminobutanal <=> 4-Acetamidobutanoate. N4-Acetylaminobutanal + NAD+ + H2O <=> 4-Acetamidobutanoate + NADH + H+ (R05050, EC 1.2.1.3). Catalysed by aldehyde dehydrogenase (NAD+): 102061910, ALDH2 (102073427), 102074172; aldehyde dehydrogenase family 9 member A1: ALDH9A1 (102074492); aldehyde dehydrogenase family 7 member A1: ALDH7A1.
Step 4: 4-Acetamidobutanoate <=> 4-Aminobutanoate. Reaction R01987. No gene is listed for this step.

[Reaction sequence 63]
Step 1: N-Acylsphingosine <=> Glucosylceramide. UDP-glucose + N-Acylsphingosine <=> UDP + Glucosylceramide (R01497, EC 2.4.1.80). Catalysed by ceramide glucosyltransferase: UGCG (102062375).
Step 2: Glucosylceramide <=> Lactosylceramide. Glucosylceramide + UDP-alpha-D-galactose <=> Lactosylceramide + UDP (R03354, EC 2.4.1.274). Catalysed by beta-1,4-galactosyltransferase 6: B4GALT6 (102063166); beta-1,4-galactosyltransferase 5: B4GALT5 (102069547).

[Reaction sequence 64]
Step 1: L-Glutamate <=> gamma-L-Glutamyl-L-cysteine. ATP + L-Glutamate + L-Cysteine <=> ADP + Orthophosphate + gamma-L-Glutamyl-L-cysteine (R00894, EC 6.3.2.2). Catalysed by glutamate---cysteine ligase catalytic subunit: GCLC (102065045); glutamate---cysteine ligase regulatory subunit: GCLM (106629196).
Step 2: gamma-L-Glutamyl-L-cysteine <=> Glutathione. ATP + gamma-L-Glutamyl-L-cysteine + Glycine <=> ADP + Orthophosphate + Glutathione (R00497, EC 6.3.2.3). Catalysed by glutathione synthase: GSS (102062181).

[Reaction sequence 65]
Step 1: Sphingosine <=> Sphingosine 1-phosphate. Sphingosine + ATP <=> Sphingosine 1-phosphate + ADP (R01926, EC 2.7.1.91). Catalysed by sphingosine kinase: SPHK1 (102064646).
Step 2: Sphingosine 1-phosphate <=> Ethanolamine phosphate. Sphingosine 1-phosphate <=> Ethanolamine phosphate + Hexadecenal (R06516, EC 4.1.2.27). Catalysed by sphinganine-1-phosphate aldolase: SGPL1 (102064254).

[Reaction sequence 66]
Step 1: Lactosylceramide <=> Lc3Cer. UDP-N-acetyl-D-glucosamine + Lactosylceramide <=> UDP + Lc3Cer (R05971, EC 2.4.1.206). Catalysed by beta-1,3-N-acetylglucosaminyltransferase 5: B3GNT5 (102074404).
Step 2: Lc3Cer <=> Lc4Cer. UDP-D-galactose + Lc3Cer <=> UDP + Lc4Cer (R06006, EC 2.4.1.86). Catalysed by beta-1,3-galactosyltransferase 5: B3GALT5 (102066038); beta-1,3-galactosyltransferase 1: B3GALT1 (102062468); beta-1,3-galactosyltransferase 2: B3GALT2 (102066662), 102067434.

[Reaction sequence 67]
Step 1: Starch <=> D-Glucose 1-phosphate. Starch + Orthophosphate <=> Amylose + D-Glucose 1-phosphate (R02111, EC 2.4.1.1). Catalysed by glycogen phosphorylase: PYGB (102073875), PYGL (102074443); glycogen debranching enzyme: AGL (102069680).
Step 2: D-Glucose 1-phosphate <=> D-Glucose 6-phosphate (R08639, EC 5.4.2.2). Catalysed by phosphoglucomutase: PGM1.

[Reaction sequence 68]
Step 1: GDP-mannose <=> GDP-4-dehydro-6-deoxy-D-mannose. GDP-mannose <=> GDP-4-dehydro-6-deoxy-D-mannose + H2O (R00888, EC 4.2.1.47). Catalysed by GDPmannose 4,6-dehydratase: GMDS (102065193).
Step 2: GDP-4-dehydro-6-deoxy-D-mannose <=> GDP-L-fucose. GDP-L-fucose + NADP+ <=> GDP-4-dehydro-6-deoxy-D-mannose + NADPH + H+ (R05692, EC 1.1.1.271). Catalysed by GDP-L-fucose synthase: GFUS (102071866).

[Reaction sequence 69 (genes listed for only part of it)]
Step 1: Cholesterol <=> 7alpha-Hydroxycholesterol. Cholesterol + Oxygen + [Reduced NADPH---hemoprotein reductase] <=> 7alpha-Hydroxycholesterol + [Oxidized NADPH---hemoprotein reductase] + H2O (R01463, EC 1.14.14.23). Catalysed by cholesterol 7alpha-monooxygenase: CYP7A1 (102073561).
Step 2: 7alpha-Hydroxycholesterol <=> 7alpha-Hydroxycholest-4-en-3-one. 7alpha-Hydroxycholesterol + NAD+ <=> 7alpha-Hydroxycholest-4-en-3-one + NADH + H+ (R04263, EC 1.1.1.181). Catalysed by cholest-5-ene-3beta,7alpha-diol 3beta-dehydrogenase: HSD3B7 (102073947).
Step 3: 7alpha-Hydroxycholest-4-en-3-one <=> 4-Cholesten-7alpha,12alpha-diol-3-one. 7alpha-Hydroxycholest-4-en-3-one + [Reduced NADPH---hemoprotein reductase] + Oxygen <=> 4-Cholesten-7alpha,12alpha-diol-3-one + [Oxidized NADPH---hemoprotein reductase] + H2O (R04826, EC 1.14.14.139). Catalysed by sterol 12-alpha-hydroxylase: CYP8B1 (102072546).
Step 4: 4-Cholesten-7alpha,12alpha-diol-3-one <=> 7alpha,12alpha-Dihydroxy-5beta-cholestan-3-one. 7alpha,12alpha-Dihydroxy-5beta-cholestan-3-one + NADP+ <=> 4-Cholesten-7alpha,12alpha-diol-3-one + NADPH + H+ (R04823, EC 1.3.1.3). Catalysed by 3-oxo-5-beta-steroid 4-dehydrogenase: AKR1D1 (102075168).
Step 5: 7alpha,12alpha-Dihydroxy-5beta-cholestan-3-one <=> 3alpha,7alpha,12alpha-Trihydroxy-5beta-cholestane. Reaction R04824 or R04825. No gene is listed for this step.
Step 6: 3alpha,7alpha,12alpha-Trihydroxy-5beta-cholestane <=> 3alpha,7alpha,12alpha,26-Tetrahydroxy-5beta-cholestane. 3alpha,7alpha,12alpha-Trihydroxy-5beta-cholestane + Oxygen + 2 H+ + 2 Reduced adrenal ferredoxin <=> 3alpha,7alpha,12alpha,26-Tetrahydroxy-5beta-cholestane + H2O + 2 Oxidized adrenal ferredoxin (R04807, EC 1.14.15.15). Catalysed by cholestanetriol 26-monooxygenase: CYP27A1 (102062293).
Step 7: 3alpha,7alpha,12alpha,26-Tetrahydroxy-5beta-cholestane <=> 3alpha,7alpha,12alpha-Trihydroxy-5beta-cholestan-26-al (R08759, EC 1.14.15.15). Catalysed by cholestanetriol 26-monooxygenase: CYP27A1.
Step 8: 3alpha,7alpha,12alpha-Trihydroxy-5beta-cholestan-26-al <=> 3alpha,7alpha,12alpha-Trihydroxy-5beta-cholestanoate. 3alpha,7alpha,12alpha-Trihydroxy-5beta-cholestan-26-al + Oxygen + 2 H+ + 2 Reduced adrenal ferredoxin <=> 3alpha,7alpha,12alpha-Trihydroxy-5beta-cholestanoate + H2O + 2 Oxidized adrenal ferredoxin (R08761, EC 1.14.15.15). Catalysed by cholestanetriol 26-monooxygenase: CYP27A1.
Step 9: 3alpha,7alpha,12alpha-Trihydroxy-5beta-cholestanoate <=> (25R)-3alpha,7alpha,12alpha-Trihydroxy-5beta-cholestan-26-oyl-CoA. Reaction R08733. No gene is listed for this step.
Step 10: (25R)-3alpha,7alpha,12alpha-Trihydroxy-5beta-cholestan-26-oyl-CoA <=> (25S)-3alpha,7alpha,12alpha-Trihydroxy-5beta-cholestan-26-oyl-CoA (R08734, EC 5.1.99.4). Catalysed by alpha-methylacyl-CoA racemase: AMACR (102061662).
Step 11: (25S)-3alpha,7alpha,12alpha-Trihydroxy-5beta-cholestan-26-oyl-CoA <=> (24E)-3alpha,7alpha,12alpha-Trihydroxy-5beta-cholest-24-enoyl-CoA. Reaction R08735 (ACOX2), as in step 1 of reaction sequence 13.
Step 12: (24E)-3alpha,7alpha,12alpha-Trihydroxy-5beta-cholest-24-enoyl-CoA <=> (24R,25R)-3alpha,7alpha,12alpha,24-Tetrahydroxy-5beta-cholestanoyl-CoA. Reaction R04813 (HSD17B4), as in step 2 of reaction sequence 13.
Step 13: (24R,25R)-3alpha,7alpha,12alpha,24-Tetrahydroxy-5beta-cholestanoyl-CoA <=> 3alpha,7alpha,12alpha-Trihydroxy-5beta-24-oxocholestanoyl-CoA. Reaction R04812 (HSD17B4), as in step 3 of reaction sequence 13.
Step 14: 3alpha,7alpha,12alpha-Trihydroxy-5beta-24-oxocholestanoyl-CoA <=> Choloyl-CoA. Reaction R03719 (SCP2), as in step 4 of reaction sequence 13.
Step 15: Choloyl-CoA <=> Cholic acid. Choloyl-CoA + H2O <=> Cholic acid + CoA (R07296, EC 3.1.2.27). Catalysed by bile acid-CoA:amino acid N-acyltransferase: 102062391; acyl-CoA thioesterase 8: ACOT8 (102069111).
Step 16: From the product of step 2: 7alpha-Hydroxycholest-4-en-3-one <=> 7alpha-Hydroxy-5beta-cholestan-3-one. 7alpha-Hydroxy-5beta-cholestan-3-one + NADP+ <=> 7alpha-Hydroxycholest-4-en-3-one + NADPH + H+ (R04817, EC 1.3.1.3). Catalysed by 3-oxo-5-beta-steroid 4-dehydrogenase: AKR1D1.
Step 17: 7alpha-Hydroxy-5beta-cholestan-3-one <=> 3alpha,7alpha-Dihydroxy-5beta-cholestane. Reaction R04818 or R04819. No gene is listed for this step.
Step 18: 3alpha,7alpha-Dihydroxy-5beta-cholestane <=> 3alpha,7alpha,26-Trihydroxy-5beta-cholestane. 3alpha,7alpha-Dihydroxy-5beta-cholestane + Oxygen + 2 H+ + 2 Reduced adrenal ferredoxin <=> 3alpha,7alpha,26-Trihydroxy-5beta-cholestane + H2O + 2 Oxidized adrenal ferredoxin (R04806, EC 1.14.15.15). Catalysed by cholestanetriol 26-monooxygenase: CYP27A1.
Step 19: 3alpha,7alpha,26-Trihydroxy-5beta-cholestane <=> 3alpha,7alpha-Dihydroxy-5beta-cholestan-26-al (R08758, EC 1.14.15.15). Catalysed by cholestanetriol 26-monooxygenase: CYP27A1.
Step 20: 3alpha,7alpha-Dihydroxy-5beta-cholestan-26-al <=> 3alpha,7alpha-Dihydroxy-5beta-cholestanate. 3alpha,7alpha-Dihydroxy-5beta-cholestan-26-al + Oxygen + 2 H+ + 2 Reduced adrenal ferredoxin <=> 3alpha,7alpha-Dihydroxy-5beta-cholestanate + H2O + 2 Oxidized adrenal ferredoxin (R08760, EC 1.14.15.15). Catalysed by cholestanetriol 26-monooxygenase: CYP27A1.
Step 21: 3alpha,7alpha-Dihydroxy-5beta-cholestanate <=> (25R)-3alpha,7alpha-Dihydroxy-5beta-cholestanoyl-CoA. Reaction R08738. No gene is listed for this step.
Step 22: (25R)-3alpha,7alpha-Dihydroxy-5beta-cholestanoyl-CoA <=> (25S)-3alpha,7alpha-Dihydroxy-5beta-cholestanoyl-CoA (R08739, EC 5.1.99.4). Catalysed by alpha-methylacyl-CoA racemase: AMACR.
Step 23: (25S)-3alpha,7alpha-Dihydroxy-5beta-cholestanoyl-CoA <=> (24E)-3alpha,7alpha-Dihydroxy-5beta-cholest-24-enoyl-CoA. Reaction R08740 (ACOX2), as in step 5 of reaction sequence 13.
Step 24: (24E)-3alpha,7alpha-Dihydroxy-5beta-cholest-24-enoyl-CoA <=> (24R,25R)-3alpha,7alpha,24-Trihydroxy-5beta-cholestanoyl-CoA. Reaction R04809 (HSD17B4), as in step 6 of reaction sequence 13.
Step 25: (24R,25R)-3alpha,7alpha,24-Trihydroxy-5beta-cholestanoyl-CoA <=> 3alpha,7alpha-Dihydroxy-5beta-24-oxocholestanoyl-CoA. Reaction R04810 (HSD17B4), as in step 7 of reaction sequence 13.
Step 26: 3alpha,7alpha-Dihydroxy-5beta-24-oxocholestanoyl-CoA <=> Chenodeoxycholoyl-CoA. Reaction R04811 (SCP2), as in step 8 of reaction sequence 13.
Step 27: Chenodeoxycholoyl-CoA <=> Chenodeoxycholate. Chenodeoxycholate + CoA <=> Chenodeoxycholoyl-CoA + H2O (R03974, EC 3.1.2.27). Catalysed by bile acid-CoA:amino acid N-acyltransferase: 102062391; acyl-CoA thioesterase 8: ACOT8.

[Reaction sequence 70 (genes listed for only part of it)]
Step 1: trans,trans-Farnesyl diphosphate <=> Presqualene diphosphate. 2 trans,trans-Farnesyl diphosphate <=> Diphosphate + Presqualene diphosphate (R00702, EC 2.5.1.21). Catalysed by farnesyl-diphosphate farnesyltransferase: FDFT1 (102068654).
Step 2: Presqualene diphosphate <=> Squalene. Presqualene diphosphate + NADPH + H+ <=> Diphosphate + Squalene + NADP+ (R02872, EC 2.5.1.21). Catalysed by farnesyl-diphosphate farnesyltransferase: FDFT1.
Step 3: Squalene <=> (S)-2,3-Epoxysqualene. Squalene + Oxygen + [Reduced NADPH---hemoprotein reductase] <=> (S)-2,3-Epoxysqualene + [Oxidized NADPH---hemoprotein reductase] + H2O (R02874, EC 1.14.14.17). Catalysed by squalene monooxygenase: SQLE (102074085).
Step 4: (S)-2,3-Epoxysqualene <=> Lanosterol (R03199, EC 5.4.99.7). Catalysed by lanosterol synthase: LSS (102064988).
Step 5: Lanosterol <=> 4,4-Dimethyl-5alpha-cholesta-8,14,24-trien-3beta-ol. Lanosterol + 3 [Reduced NADPH---hemoprotein reductase] + 3 Oxygen <=> 4,4-Dimethyl-5alpha-cholesta-8,14,24-trien-3beta-ol + Formate + 3 [Oxidized NADPH---hemoprotein reductase] + 4 H2O (R05640, EC 1.14.14.154). Catalysed by sterol 14alpha-demethylase: CYP51A1 (102070332).
Step 6: 4,4-Dimethyl-5alpha-cholesta-8,14,24-trien-3beta-ol <=> 14-Demethyllanosterol. 14-Demethyllanosterol + NADP+ <=> 4,4-Dimethyl-5alpha-cholesta-8,14,24-trien-3beta-ol + NADPH + H+ (R05639, EC 1.3.1.70). Catalysed by Delta14-sterol reductase (lamin-B receptor): LBR (102072016).
Step 7: 14-Demethyllanosterol <=> 4alpha-Methylzymosterol-4-carboxylate. 14-Demethyllanosterol + 6 Ferrocytochrome b5 + 3 Oxygen + 6 H+ <=> 4alpha-Methylzymosterol-4-carboxylate + 6 Ferricytochrome b5 + 4 H2O (R07509, EC 1.14.18.9). Catalysed by methylsterol monooxygenase: MSMO1 (102069282).
Step 8: 4alpha-Methylzymosterol-4-carboxylate <=> 3-Keto-4-methylzymosterol. 4alpha-Methylzymosterol-4-carboxylate + NADP+ <=> 3-Keto-4-methylzymosterol + NADPH + H+ + CO2 (R07494, EC 1.1.1.170). Catalysed by sterol-4alpha-carboxylate 3-dehydrogenase (decarboxylating): NSDHL (102075085).
Step 9: 3-Keto-4-methylzymosterol <=> 4alpha-Methylzymosterol. 3-Keto-4-methylzymosterol + NADPH + H+ <=> 4alpha-Methylzymosterol + NADP+ (R07495, EC 1.1.1.270). Catalysed by 17beta-estradiol 17-dehydrogenase / 3beta-hydroxysteroid 3-dehydrogenase: HSD17B7 (102069841).
Step 10: 4alpha-Methylzymosterol <=> 4alpha-Carboxy-5alpha-cholesta-8,24-dien-3beta-ol. 4alpha-Methylzymosterol + 6 Ferrocytochrome b5 + 3 Oxygen + 6 H+ <=> 4alpha-Carboxy-5alpha-cholesta-8,24-dien-3beta-ol + 6 Ferricytochrome b5 + 4 H2O (R12403, EC 1.14.18.9). Catalysed by methylsterol monooxygenase: MSMO1.
Step 11: 4alpha-Carboxy-5alpha-cholesta-8,24-dien-3beta-ol <=> Zymosterone. 4alpha-Carboxy-5alpha-cholesta-8,24-dien-3beta-ol + NADP+ <=> Zymosterone + NADPH + H+ + CO2 (R12404, EC 1.1.1.170). Catalysed by sterol-4alpha-carboxylate 3-dehydrogenase (decarboxylating): NSDHL.
Step 12: Zymosterone <=> Zymosterol. Zymosterone + NADPH + H+ <=> Zymosterol + NADP+ (R12405, EC 1.1.1.270). Catalysed by 17beta-estradiol 17-dehydrogenase / 3beta-hydroxysteroid 3-dehydrogenase: HSD17B7.
Step 13: Zymosterol <=> 5alpha-Cholest-8-en-3beta-ol. Zymosterol + NADPH + H+ <=> 5alpha-Cholest-8-en-3beta-ol + NADP+ (R07498, EC 1.3.1.72). Catalysed by Delta24-sterol reductase: DHCR24 (102063290).
Step 14: 5alpha-Cholest-8-en-3beta-ol <=> Lathosterol. Reaction R03353. No gene is listed for this step.
Step 15: Lathosterol <=> 7-Dehydrocholesterol. Lathosterol + 2 Ferrocytochrome b5 + Oxygen + 2 H+ <=> 7-Dehydrocholesterol + 2 Ferricytochrome b5 + 2 H2O (R07215, EC 1.14.19.20). Catalysed by Delta7-sterol 5-desaturase: SC5D (102075381).
Step 16: 7-Dehydrocholesterol <=> Cholesterol. Cholesterol + NAD+ <=> 7-Dehydrocholesterol + NADH + H+ (R01451, EC 1.3.1.21). Catalysed by 7-dehydrocholesterol reductase: DHCR7 (102062905). Alternatively: Cholesterol + NADP+ <=> 7-Dehydrocholesterol + NADPH + H+ (R01456, EC 1.3.1.21). Catalysed by 7-dehydrocholesterol reductase: DHCR7.

[Reaction sequence 71 (genes listed for only part of it)]
Step 1: Acetyl-CoA + Oxaloacetate <=> Citrate. Reaction R00351. No gene is listed for this step.
Step 2: Citrate <=> Isocitrate. Citrate <=> cis-Aconitate + H2O (R01325, EC 4.2.1.3). Catalysed by aconitate hydratase: ACO1 (102062665), ACO2 (102072598). Then: Isocitrate <=> cis-Aconitate + H2O (R01900, EC 4.2.1.3). Catalysed by aconitate hydratase: ACO1, ACO2. Alternatively: Citrate <=> Isocitrate (R01324, EC 4.2.1.3). Catalysed by aconitate hydratase: ACO1, ACO2.
Step 3: Isocitrate <=> 2-Oxoglutarate. Isocitrate + NADP+ <=> Oxalosuccinate + NADPH + H+ (R01899, EC 1.1.1.42). Catalysed by isocitrate dehydrogenase: IDH1 (102065458), IDH2 (102065808). Then: Oxalosuccinate <=> 2-Oxoglutarate + CO2 (R00268, EC 1.1.1.42). Catalysed by isocitrate dehydrogenase: IDH1, IDH2. Alternatively: Isocitrate + NADP+ <=> 2-Oxoglutarate + CO2 + NADPH + H+ (R00267, EC 1.1.1.42). Catalysed by isocitrate dehydrogenase: IDH1, IDH2. Alternatively: Isocitrate + NAD+ <=> 2-Oxoglutarate + CO2 + NADH + H+ (R00709, EC 1.1.1.41). Catalysed by isocitrate dehydrogenase (NAD+): IDH3A (102070775), IDH3B (102074132).
Step 4: 2-Oxoglutarate + Enzyme N6-(lipoyl)lysine => [Dihydrolipoyllysine-residue succinyltransferase] S-succinyldihydrolipoyllysine. 2-Oxoglutarate + Thiamin diphosphate <=> 3-Carboxy-1-hydroxypropyl-ThPP + CO2 (R00621, EC 1.2.4.2). Catalysed by 2-oxoglutarate dehydrogenase E1 component: OGDHL (102071576), OGDH (102073386). Then: 3-Carboxy-1-hydroxypropyl-ThPP + Enzyme N6-(lipoyl)lysine <=> [Dihydrolipoyllysine-residue succinyltransferase] S-succinyldihydrolipoyllysine + Thiamin diphosphate (R03316, EC 1.2.4.2). Catalysed by 2-oxoglutarate dehydrogenase E1 component: OGDHL, OGDH. Alternatively: 2-Oxoglutarate + Enzyme N6-(lipoyl)lysine <=> [Dihydrolipoyllysine-residue succinyltransferase] S-succinyldihydrolipoyllysine + CO2 (R01700, EC 1.2.4.2). Catalysed by 2-oxoglutarate dehydrogenase E1 component: OGDHL, OGDH.
Step 5: [Dihydrolipoyllysine-residue succinyltransferase] S-succinyldihydrolipoyllysine => Succinyl-CoA + Enzyme N6-(dihydrolipoyl)lysine. Succinyl-CoA + Enzyme N6-(dihydrolipoyl)lysine <=> CoA + [Dihydrolipoyllysine-residue succinyltransferase] S-succinyldihydrolipoyllysine (R02570, EC 2.3.1.61). Catalysed by 2-oxoglutarate dehydrogenase E2 component (dihydrolipoamide succinyltransferase): DLST (102068916).
Step 6: Enzyme N6-(dihydrolipoyl)lysine <=> Enzyme N6-(lipoyl)lysine. Enzyme N6-(dihydrolipoyl)lysine + NAD+ <=> Enzyme N6-(lipoyl)lysine + NADH + H+ (R07618, EC 1.8.1.4). Catalysed by dihydrolipoyl dehydrogenase: DLD.
Step 7: Succinyl-CoA <=> Succinate. GTP + Succinate + CoA <=> GDP + Orthophosphate + Succinyl-CoA (R00432, EC 6.2.1.4). Catalysed by succinyl-CoA synthetase alpha subunit: SUCLG1 (102073654); succinyl-CoA synthetase beta subunit: SUCLA2 (102065452), SUCLG2 (102065719). Alternatively: ITP + Succinate + CoA <=> IDP + Orthophosphate + Succinyl-CoA (R00727, EC 6.2.1.4). Catalysed by succinyl-CoA synthetase alpha subunit: SUCLG1; succinyl-CoA synthetase beta subunit: SUCLA2, SUCLG2.
Step 8: Succinate <=> Fumarate. Quinone + Succinate <=> Hydroquinone + Fumarate (R02164, EC 1.3.5.1). Catalysed by succinate dehydrogenase (ubiquinone) flavoprotein subunit: SDHA (102070700); succinate dehydrogenase (ubiquinone) membrane anchor subunit: SDHD (102065675).
Step 9: Fumarate <=> (S)-Malate. (S)-Malate <=> Fumarate + H2O (R01082, EC 4.2.1.2). Catalysed by fumarate hydratase, class II: FH (102070882).
Step 10: (S)-Malate <=> Oxaloacetate. (S)-Malate + NAD+ <=> Oxaloacetate + NADH + H+ (R00342, EC 1.1.1.37). Catalysed by malate dehydrogenase: MDH1 (102074162); malate dehydrogenase: MDH2 (102062976).

[Reaction sequence 72 (genes listed for only part of it)]
Step 1: 5-Phospho-alpha-D-ribose 1-diphosphate + L-Glutamine <=> 5-Phosphoribosylamine. 5-Phosphoribosylamine + Diphosphate + L-Glutamate <=> L-Glutamine + 5-Phospho-alpha-D-ribose 1-diphosphate + H2O (R01072, EC 2.4.2.14). Catalysed by amidophosphoribosyltransferase: PPAT (102074588).
Step 2: 5-Phosphoribosylamine <=> 5'-Phosphoribosylglycinamide. ATP + 5-Phosphoribosylamine + Glycine <=> ADP + Orthophosphate + 5'-Phosphoribosylglycinamide (R04144, EC 6.3.4.13). Catalysed by phosphoribosylamine--glycine ligase / phosphoribosylglycinamide formyltransferase / phosphoribosylformylglycinamidine cyclo-ligase: 102071268, GART (102071439).
Step 3: 5'-Phosphoribosylglycinamide <=> 5'-Phosphoribosyl-N-formylglycinamide. 10-Formyltetrahydrofolate + 5'-Phosphoribosylglycinamide <=> Tetrahydrofolate + 5'-Phosphoribosyl-N-formylglycinamide (R04325, EC 2.1.2.2). Catalysed by phosphoribosylamine--glycine ligase / phosphoribosylglycinamide formyltransferase / phosphoribosylformylglycinamidine cyclo-ligase: 102071268, GART.
Step 4: 5'-Phosphoribosyl-N-formylglycinamide <=> 2-(Formamido)-N1-(5'-phosphoribosyl)acetamidine. Reaction R04463. No gene is listed for this step.
Step 5: 2-(Formamido)-N1-(5'-phosphoribosyl)acetamidine <=> Aminoimidazole ribotide. ATP + 2-(Formamido)-N1-(5'-phosphoribosyl)acetamidine <=> ADP + Orthophosphate + Aminoimidazole ribotide (R04208, EC 6.3.3.1). Catalysed by phosphoribosylamine--glycine ligase / phosphoribosylglycinamide formyltransferase / phosphoribosylformylglycinamidine cyclo-ligase: 102071268, GART.
Step 6: Aminoimidazole ribotide <=> 5-Carboxyamino-1-(5-phospho-D-ribosyl)imidazole. Reaction R07404. No gene is listed for this step.
Step 7: 5-Carboxyamino-1-(5-phospho-D-ribosyl)imidazole <=> 1-(5-Phospho-D-ribosyl)-5-amino-4-imidazolecarboxylate. Reaction R07405. No gene is listed for this step.
* Alternative to steps 6-7: Aminoimidazole ribotide <=> 1-(5-Phospho-D-ribosyl)-5-amino-4-imidazolecarboxylate. 1-(5-Phospho-D-ribosyl)-5-amino-4-imidazolecarboxylate <=> Aminoimidazole ribotide + CO2 (R04209, EC 4.1.1.21). Catalysed by phosphoribosylaminoimidazole carboxylase / phosphoribosylaminoimidazole-succinocarboxamide synthase: PAICS (102070226).
Step 8: 1-(5-Phospho-D-ribosyl)-5-amino-4-imidazolecarboxylate <=> 1-(5'-Phosphoribosyl)-5-amino-4-(N-succinocarboxamide)-imidazole. ATP + 1-(5-Phospho-D-ribosyl)-5-amino-4-imidazolecarboxylate + L-Aspartate <=> ADP + Orthophosphate + 1-(5'-Phosphoribosyl)-5-amino-4-(N-succinocarboxamide)-imidazole (R04591, EC 6.3.2.6). Catalysed by phosphoribosylaminoimidazole carboxylase / phosphoribosylaminoimidazole-succinocarboxamide synthase: PAICS.
Step 9: 1-(5'-Phosphoribosyl)-5-amino-4-(N-succinocarboxamide)-imidazole <=> 1-(5'-Phosphoribosyl)-5-amino-4-imidazolecarboxamide. 1-(5'-Phosphoribosyl)-5-amino-4-(N-succinocarboxamide)-imidazole <=> Fumarate + 1-(5'-Phosphoribosyl)-5-amino-4-imidazolecarboxamide (R04559, EC 4.3.2.2). Catalysed by adenylosuccinate lyase: ADSL.
Step 10: 1-(5'-Phosphoribosyl)-5-amino-4-imidazolecarboxamide <=> 1-(5'-Phosphoribosyl)-5-formamido-4-imidazolecarboxamide. 10-Formyltetrahydrofolate + 1-(5'-Phosphoribosyl)-5-amino-4-imidazolecarboxamide <=> Tetrahydrofolate + 1-(5'-Phosphoribosyl)-5-formamido-4-imidazolecarboxamide (R04560, EC 2.1.2.3). Catalysed by phosphoribosylaminoimidazolecarboxamide formyltransferase / IMP cyclohydrolase: ATIC (102064298).
Step 11: 1-(5'-Phosphoribosyl)-5-formamido-4-imidazolecarboxamide <=> IMP. IMP + H2O <=> 1-(5'-Phosphoribosyl)-5-formamido-4-imidazolecarboxamide (R01127, EC 3.5.4.10). Catalysed by phosphoribosylaminoimidazolecarboxamide formyltransferase / IMP cyclohydrolase: ATIC.

[Reaction sequence 73 (genes listed for only part of it)]
Step 1: L-Lysine <=> N6-(L-1,3-Dicarboxypropyl)-L-lysine. N6-(L-1,3-Dicarboxypropyl)-L-lysine + NADP+ + H2O <=> L-Lysine + 2-Oxoglutarate + NADPH + H+ (R00716, EC 1.5.1.8). Catalysed by alpha-aminoadipic semialdehyde synthase: AASS (102066527).
Step 2: N6-(L-1,3-Dicarboxypropyl)-L-lysine <=> L-2-Aminoadipate 6-semialdehyde. N6-(L-1,3-Dicarboxypropyl)-L-lysine + NAD+ + H2O <=> L-Glutamate + L-2-Aminoadipate 6-semialdehyde + NADH + H+ (R02313, EC 1.5.1.9). Catalysed by alpha-aminoadipic semialdehyde synthase: AASS.
Step 3: L-2-Aminoadipate 6-semialdehyde <=> L-2-Aminoadipate. L-2-Aminoadipate 6-semialdehyde + NAD+ + H2O <=> L-2-Aminoadipate + NADH + H+ (R03102, EC 1.2.1.31). Catalysed by aldehyde dehydrogenase family 7 member A1: ALDH7A1. Alternatively: L-2-Aminoadipate 6-semialdehyde + NADP+ + H2O <=> L-2-Aminoadipate + NADPH + H+ (R03103, EC 1.2.1.31). Catalysed by aldehyde dehydrogenase family 7 member A1: ALDH7A1.
Step 4: L-2-Aminoadipate <=> 2-Oxoadipate. L-2-Aminoadipate + 2-Oxoglutarate <=> 2-Oxoadipate + L-Glutamate (R01939, EC 2.6.1.39). Catalysed by kynurenine/2-aminoadipate aminotransferase: AADAT (102069049).
Step 5: 2-Oxoadipate + Enzyme N6-(lipoyl)lysine => [Dihydrolipoyllysine-residue succinyltransferase] S-glutaryldihydrolipoyllysine. 2-Oxoadipate + Enzyme N6-(lipoyl)lysine <=> [Dihydrolipoyllysine-residue succinyltransferase] S-glutaryldihydrolipoyllysine + CO2 (R01940, EC 1.2.4.-). Catalysed by 2-oxoadipate dehydrogenase E1 component: DHTKD1 (102070301). Alternatively: 2-Oxoadipate + Thiamin diphosphate <=> 4-Carboxy-1-hydroxybutyryl-ThPP + CO2 (R13166, EC 1.2.4.-). Catalysed by 2-oxoadipate dehydrogenase E1 component: DHTKD1. Then: 4-Carboxy-1-hydroxybutyryl-ThPP + Enzyme N6-(lipoyl)lysine <=> [Dihydrolipoyllysine-residue succinyltransferase] S-glutaryldihydrolipoyllysine + Thiamin diphosphate (R13167, EC 1.2.4.-). Catalysed by 2-oxoadipate dehydrogenase E1 component: DHTKD1.
Step 6: [Dihydrolipoyllysine-residue succinyltransferase] S-glutaryldihydrolipoyllysine => Glutaryl-CoA. Glutaryl-CoA + Enzyme N6-(dihydrolipoyl)lysine <=> CoA + [Dihydrolipoyllysine-residue succinyltransferase] S-glutaryldihydrolipoyllysine (R02571, EC 2.3.1.61). Catalysed by 2-oxoglutarate dehydrogenase E2 component (dihydrolipoamide succinyltransferase): DLST.
* Alternative to steps 5-6: 2-Oxoadipate <=> Glutaryl-CoA. 2-Oxoadipate + CoA + NAD+ <=> Glutaryl-CoA + CO2 + NADH + H+ (R01933, EC 1.2.1.-). Catalysed by dihydrolipoyl dehydrogenase: DLD; 2-oxoglutarate dehydrogenase E2 component (dihydrolipoamide succinyltransferase): DLST; 2-oxoadipate dehydrogenase E1 component: DHTKD1.
Step 7: New starting compound: Enzyme N6-(dihydrolipoyl)lysine <=> Enzyme N6-(lipoyl)lysine. Reaction R07618 (DLD), as in step 6 of reaction sequence 71.
Step 8: From the product of step 6: Glutaryl-CoA <=> Crotonoyl-CoA. Reaction R02488. No gene is listed for this step.
Step 9: Crotonoyl-CoA <=> (S)-3-Hydroxybutanoyl-CoA. Reaction R03026 (ECHS1, EHHADH, HADHA), as in step 26 of reaction sequence 2.
Step 10: (S)-3-Hydroxybutanoyl-CoA <=> Acetoacetyl-CoA. Reaction R01975 (HADH, EHHADH), as in step 27 of reaction sequence 2.

[Reaction sequence 74]
Step 1: L-Leucine <=> 4-Methyl-2-oxopentanoate. L-Leucine + 2-Oxoglutarate <=> 4-Methyl-2-oxopentanoate + L-Glutamate (R01090, EC 2.6.1.42). Catalysed by branched-chain amino acid aminotransferase: BCAT1 (102063036).
Step 2: 4-Methyl-2-oxopentanoate + Enzyme N6-(lipoyl)lysine => [Dihydrolipoyllysine-residue (2-methylpropanoyl)transferase] S-(3-methylbutanoyl)dihydrolipoyllysine. 4-Methyl-2-oxopentanoate + Thiamin diphosphate <=> 3-Methyl-1-hydroxybutyl-ThPP + CO2 (R07601, EC 1.2.4.4). Catalysed by 2-oxoisovalerate dehydrogenase E1 component subunit beta: BCKDHB (102069159). Then: 3-Methyl-1-hydroxybutyl-ThPP + Enzyme N6-(lipoyl)lysine <=> [Dihydrolipoyllysine-residue (2-methylpropanoyl)transferase] S-(3-methylbutanoyl)dihydrolipoyllysine + Thiamin diphosphate (R07602, EC 1.2.4.4). Catalysed by 2-oxoisovalerate dehydrogenase E1 component subunit beta: BCKDHB.
Step 3: [Dihydrolipoyllysine-residue (2-methylpropanoyl)transferase] S-(3-methylbutanoyl)dihydrolipoyllysine <=> 3-Methylbutanoyl-CoA + Enzyme N6-(dihydrolipoyl)lysine. 3-Methylbutanoyl-CoA + Enzyme N6-(dihydrolipoyl)lysine <=> CoA + [Dihydrolipoyllysine-residue (2-methylpropanoyl)transferase] S-(3-methylbutanoyl)dihydrolipoyllysine (R04097, EC 2.3.1.168). Catalysed by 2-oxoisovalerate dehydrogenase E2 component (dihydrolipoyl transacylase): DBT (102068251).
Step 4: Enzyme N6-(dihydrolipoyl)lysine <=> Enzyme N6-(lipoyl)lysine. Reaction R07618 (DLD), as in step 6 of reaction sequence 71.
Step 5: From the product of step 3: 3-Methylbutanoyl-CoA <=> 3-Methylcrotonyl-CoA. 3-Methylbutanoyl-CoA + FAD <=> 3-Methylcrotonyl-CoA + FADH2 (R04095, EC 1.3.8.4, 1.3.8.7). Catalysed by acyl-CoA dehydrogenase: ACADM; isovaleryl-CoA dehydrogenase: IVD (102070490).
Step 6: 3-Methylcrotonyl-CoA <=> 3-Methylglutaconyl-CoA. ATP + 3-Methylcrotonyl-CoA + HCO3- <=> ADP + Orthophosphate + 3-Methylglutaconyl-CoA (R04138, EC 6.4.1.4). Catalysed by 3-methylcrotonyl-CoA carboxylase alpha subunit: MCCC1 (102063653); 3-methylcrotonyl-CoA carboxylase beta subunit: MCCC2 (102061852), 102064720.
Step 7: 3-Methylglutaconyl-CoA <=> (S)-3-Hydroxy-3-methylglutaryl-CoA. (S)-3-Hydroxy-3-methylglutaryl-CoA <=> 3-Methylglutaconyl-CoA + H2O (R02085, EC 4.2.1.18). Catalysed by methylglutaconyl-CoA hydratase: AUH (102066899).
Step 8: (S)-3-Hydroxy-3-methylglutaryl-CoA <=> Acetoacetate. (S)-3-Hydroxy-3-methylglutaryl-CoA <=> Acetyl-CoA + Acetoacetate (R01360, EC 4.1.3.4). Catalysed by hydroxymethylglutaryl-CoA lyase: HMGCLL1 (102069581), HMGCL (102070489).

[Reaction sequence 75]
Step 1: 1-Phosphatidyl-D-myo-inositol <=> (GlcNAc)1 (Ino-P)1. UDP-N-acetyl-D-glucosamine + 1-Phosphatidyl-D-myo-inositol <=> UDP + G00143 (R05916, EC 2.4.1.198). Catalysed by phosphatidylinositol N-acetylglucosaminyltransferase subunit A: PIGA (102072080); phosphatidylinositol N-acetylglucosaminyltransferase subunit H: PIGH (102074753); phosphatidylinositol N-acetylglucosaminyltransferase subunit Q: PIGQ (102071718); dolichol phosphate-mannose biosynthesis regulatory protein: DPM2 (102064372); phosphatidylinositol N-acetylglucosaminyltransferase subunit Y: PIGY (102061095).
Step 2: (GlcNAc)1 (Ino-P)1 <=> (GlcN)1 (Ino-P)1. G00143 + H2O <=> G00144 + Acetate (R05917, EC 3.5.1.89). Catalysed by N-acetylglucosaminylphosphatidylinositol deacetylase: PIGL (102061401).
Step 3: (GlcN)1 (Ino-P)1 <=> (GlcN)1 (Ino(acyl)-P)1. G00144 + Palmitoyl-CoA <=> G00145 + CoA (R05918, EC 2.3.-.-). Catalysed by glucosaminylphosphatidylinositol acyltransferase: PIGW (102061962).
Step 4: (GlcN)1 (Ino(acyl)-P)1 <=> (GlcN)1 (Ino(acyl)-P)1 (Man)1. Dolichyl phosphate D-mannose + G00145 <=> Dolichyl phosphate + G00146 (R05919, EC 2.4.1.-). Catalysed by GPI mannosyltransferase 1 subunit M: PIGM (102063370); GPI mannosyltransferase 1 subunit X: PIGX (102068093).
Step 5: (GlcN)1 (Ino(acyl)-P)1 (Man)1 <=> (GlcN)1 (Ino(acyl)-P)1 (Man)2. G00146 + Dolichyl phosphate D-mannose <=> G13128 + Dolichyl phosphate (R12350, EC 2.4.1.-). Catalysed by GPI mannosyltransferase 2: PIGV (102068001).
Step 6: (GlcN)1 (Ino(acyl)-P)1 (Man)2 <=> (GlcN)1 (Ino(acyl)-P)1 (Man)2 (EtN)1 (P)1. G13128 + Phosphatidylethanolamine <=> G00148 + 1,2-Diacyl-sn-glycerol (R12351, EC 2.7.-.-). Catalysed by GPI ethanolamine phosphate transferase 1: PIGN (102061312).
Step 7: (GlcN)1 (Ino(acyl)-P)1 (Man)2 (EtN)1 (P)1 <=> (GlcN)1 (Ino(acyl)-P)1 (Man)3 (EtN)1 (P)1. Dolichyl phosphate D-mannose + G00148 <=> Dolichyl phosphate + G00149 (R05922, EC 2.4.1.-). Catalysed by GPI mannosyltransferase 3: PIGB (102065710).
Step 8: (GlcN)1 (Ino(acyl)-P)1 (Man)3 (EtN)1 (P)1 <=> (GlcN)1 (Ino(acyl)-P)1 (Man)3 (EtN)2 (P)2. Phosphatidylethanolamine + G00149 <=> 1,2-Diacyl-sn-glycerol + G13044 (R08107, EC 2.7.-.-). Catalysed by GPI ethanolamine phosphate transferase 2/3 subunit F: PIGF (102066288); GPI ethanolamine phosphate transferase 3 subunit O: PIGO (102060760).
Step 9: (GlcN)1 (Ino(acyl)-P)1 (Man)3 (EtN)2 (P)2 <=> (GlcN)1 (Ino(acyl)-P)1 (Man)3 (EtN)3 (P)3. Phosphatidylethanolamine + G13044 <=> 1,2-Diacyl-sn-glycerol + G13152 (R12702, EC 2.7.-.-). Catalysed by GPI ethanolamine phosphate transferase 2/3 subunit F: PIGF; ethanolamine phosphate transferase 2 subunit G: PIGG (102063943).

[Reaction sequence 76 (genes listed for only part of it)]
Step 1: Dolichyl phosphate D-mannose + [Protein]-L-serine <=> (Man)1 (Ser/Thr)1. Dolichyl phosphate D-mannose + [Protein]-L-serine <=> Dolichyl phosphate + G13027 (R07620, EC 2.4.1.109). Catalysed by dolichyl-phosphate-mannose-protein mannosyltransferase: POMT2 (102064158), POMT1 (102066563).
Step 2: (Man)1 (Ser/Thr)1 <=> (GlcNAc)1 (Man)1 (Ser/Thr)1. UDP-N-acetyl-D-glucosamine + G13027 <=> UDP + G13087 (R11407, EC 2.4.1.312). Catalysed by protein O-mannose beta-1,4-N-acetylglucosaminyltransferase: POMGNT2 (102071811).
Step 3: (GlcNAc)1 (Man)1 (Ser/Thr)1 <=> O-mannose core M3. G13087 + UDP-N-acetyl-D-galactosamine <=> O-mannose core M3 + UDP (R12292, EC 2.4.1.313). Catalysed by beta-1,3-N-acetylgalactosaminyltransferase 2: B3GALNT2 (102071174).
Step 4: O-mannose core M3 <=> Phospho-core M3. O-mannose core M3 + ATP <=> Phospho-core M3 + ADP (R12293, EC 2.7.1.183). Catalysed by glycoprotein-mannosyl O6-kinase: POMK (102063824).
Step 5: New starting compound: CTP + D-Ribitol 5-phosphate <=> CDP-ribitol. CTP + D-Ribitol 5-phosphate <=> Diphosphate + CDP-ribitol (R02921, EC 2.7.7.40). Catalysed by D-ribitol-5-phosphate cytidylyltransferase: CRPPA (102062820).
Step 6: CDP-ribitol + Phospho-core M3 <=> (GalNAc)1 (GlcNAc)1 (Man)1 (Rib-ol)1 (P)2 (Ser/Thr)1. Phospho-core M3 + CDP-ribitol <=> G13093 + CMP (R12294, EC 2.7.8.-). Catalysed by fukutin: FKTN (102072079).
Step 7: (GalNAc)1 (GlcNAc)1 (Man)1 (Rib-ol)1 (P)2 (Ser/Thr)1 <=> (GalNAc)1 (GlcNAc)1 (Man)1 (Rib-ol)2 (P)3 (Ser/Thr)1. Reaction R12295. No gene is listed for this step.
Step 8: (GalNAc)1 (GlcNAc)1 (Man)1 (Rib-ol)2 (P)3 (Ser/Thr)1 <=> (GalNAc)1 (GlcNAc)1 (Man)1 (Rib-ol)2 (Xyl)1 (P)3 (Ser/Thr)1. UDP-D-xylose + G13094 <=> UDP + G13095 (R12244, EC 2.4.2.61). Catalysed by alpha-dystroglycan beta1,4-xylosyltransferase: RXYLT1 (102074450).
Step 9: (GalNAc)1 (GlcNAc)1 (Man)1 (Rib-ol)2 (Xyl)1 (P)3 (Ser/Thr)1 <=> (GalNAc)1 (GlcA)1 (GlcNAc)1 (Man)1 (Rib-ol)2 (Xyl)1 (P)3 (Ser/Thr)1. Reaction R12296. No gene is listed for this step.
Step 10: (GalNAc)1 (GlcA)1 (GlcNAc)1 (Man)1 (Rib-ol)2 (Xyl)1 (P)3 (Ser/Thr)1 <=> (GalNAc)1 (GlcA)1 (GlcNAc)1 (Man)1 (Rib-ol)2 (Xyl)2 (P)3 (Ser/Thr)1. G13096 + UDP-D-xylose <=> G13097 + UDP (R12297, EC 2.4.2.-). Catalysed by glycosyltransferase-like protein LARGE: LARGE2 (102063982), LARGE1 (102070195).
Step 11: (GalNAc)1 (GlcA)1 (GlcNAc)1 (Man)1 (Rib-ol)2 (Xyl)2 (P)3 (Ser/Thr)1 <=> (GalNAc)1 (GlcA)2 (GlcNAc)1 (Man)1 (Rib-ol)2 (Xyl)2 (P)3 (Ser/Thr)1. G13097 + UDP-D-glucuronate <=> G13098 + UDP (R12298, EC 2.4.1.-). Catalysed by glycosyltransferase-like protein LARGE: LARGE2, LARGE1.

[Reaction sequence 77]
Step 1: GTP <=> Formamidopyrimidine nucleoside triphosphate. Reaction R00428 (GCH1), as in step 1 of reaction sequence 19.

The pathway described above: Metabolic pathways - Zonotrichia albicollis (white-throated sparrow)
KEGG pathway zab01100
